Pathway: Pentose phosphate pathway - Rhodococcus sp. DMU1
KEGG pathway rhdm00030
Organism: Rhodococcus sp. DMU1 (Prokaryotes > Bacteria > Actinomycetota > Rhodococcus)
Derived from the reference map by orthology, which does not show that the pathway is active here.
Only part of this genome's gene assignments is listed here.
Class: Metabolism > Carbohydrate metabolism

Entner-Doudoroff pathway, glucose-6P => glyceraldehyde-3P + pyruvate (module M00008, complete in this genome)
(1) beta-D-Glucose 6-phosphate => D-Glucono-1,5-lactone 6-phosphate. Reaction R02736.
(2) D-Glucono-1,5-lactone 6-phosphate => 6-Phospho-D-gluconate. D-Glucono-1,5-lactone 6-phosphate + H2O <=> 6-Phospho-D-gluconate (R02035, EC 3.1.1.31). Catalysed by 6-phosphogluconolactonase: pgl (HFP48_13705).
(3) 6-Phospho-D-gluconate => 2-Dehydro-3-deoxy-6-phospho-D-gluconate. Reaction R02036.
(4) 2-Dehydro-3-deoxy-6-phospho-D-gluconate <=> D-Glyceraldehyde 3-phosphate + Pyruvate (R05605, EC 4.1.2.14). Catalysed by 2-dehydro-3-deoxyphosphogluconate aldolase / (4S)-4-hydroxy-2-oxoglutarate aldolase: eda (HFP48_26645).

Pentose phosphate pathway, oxidative phase, glucose-6P => ribulose-5P (module M00006, partly present)
(1) beta-D-Glucose 6-phosphate => D-Glucono-1,5-lactone 6-phosphate. Reaction R02736 or R10907.
(2) D-Glucono-1,5-lactone 6-phosphate => 6-Phospho-D-gluconate. Reaction R02035 (pgl), as in step 2 of module M00008.
(3) 6-Phospho-D-gluconate => D-Ribulose 5-phosphate. 6-Phospho-D-gluconate + NADP+ <=> D-Ribulose 5-phosphate + CO2 + NADPH + H+ (R01528, EC 1.1.1.44). Catalysed by 6-phosphogluconate dehydrogenase: gndA (HFP48_14530). Alternatively: 6-Phospho-D-gluconate + NAD+ <=> D-Ribulose 5-phosphate + CO2 + NADH + H+ (R10221, EC 1.1.1.343). Catalysed by 6-phosphogluconate dehydrogenase: gndA.

Further reactions
Sedoheptulose 7-phosphate + D-Glyceraldehyde 3-phosphate <=> D-Erythrose 4-phosphate + D-Fructose 6-phosphate (R08575, EC 2.2.1.2). Catalysed by transaldolase: tal (HFP48_13720).
D-Fructose 6-phosphate <=> alpha-D-Glucose 6-phosphate. alpha-D-Glucose 6-phosphate <=> D-Fructose 6-phosphate (R13199, EC 5.3.1.9). Catalysed by glucose-6-phosphate isomerase: pgi (HFP48_07480), pgi (HFP48_25355).
alpha-D-Glucose 6-phosphate <=> beta-D-Glucose 6-phosphate (R02739, EC 5.3.1.9). Catalysed by glucose-6-phosphate isomerase: pgi.
D-Fructose 1,6-bisphosphate <=> D-Glyceraldehyde 3-phosphate. D-Fructose 1,6-bisphosphate <=> Glycerone phosphate + D-Glyceraldehyde 3-phosphate (R01068, EC 4.1.2.13). Catalysed by fructose-bisphosphate aldolase, class II: fbaA (HFP48_21080).
D-Fructose 1,6-bisphosphate => D-Fructose 6-phosphate. D-Fructose 1,6-bisphosphate + H2O <=> D-Fructose 6-phosphate + Orthophosphate (R00762, EC 3.1.3.11). Catalysed by fructose-1,6-bisphosphatase II: glpX (HFP48_08510).
alpha-D-Glucose 6-phosphate <=> beta-D-Fructose 6-phosphate (R02740, EC 5.3.1.9). Catalysed by glucose-6-phosphate isomerase: pgi.
beta-D-Glucose <=> D-Glucono-1,5-lactone. beta-D-Glucose + NAD+ <=> D-Glucono-1,5-lactone + NADH + H+ (R01520, EC 1.1.1.47). Catalysed by glucose 1-dehydrogenase: HFP48_28370.
beta-D-Glucose <=> D-Glucono-1,5-lactone. beta-D-Glucose + NADP+ <=> D-Glucono-1,5-lactone + NADPH + H+ (R01521, EC 1.1.1.47). Catalysed by glucose 1-dehydrogenase: HFP48_28370.

Modules complete in this genome
Pentose phosphate pathway, non-oxidative phase, fructose-6P => ribose-5P (M00007)
Entner-Doudoroff pathway, glucose-6P => glyceraldehyde-3P + pyruvate (M00008)
